One subsystem of S36_minglc_871_04-11-2021 (andreas-wagner-uzh/community-assembly-2022), a genome-scale metabolic model of an organism or community that the file does not name: 5 reactions.
The model file names no subsystems; reactions are grouped by the subsystem or pathway that their identifiers have in BiGG, VMH, KEGG or MetaCyc, so a group may be only a fragment of its pathway.

1. Glyoxylate:NADP+ oxidoreductase (CoA-oxalylating)
   NADP + CoA + glx ⇌ NADPH + H+ + oxalcoa  (cytosol)

2. Oxalyl-CoA carboxy-lyase
   oxalcoa → CO2 + forcoa  (cytosol)

3. D-Glycerate:NAD+ oxidoreductase (carboxylating)
   NAD + CO2 + glyc-R → NADH + H+ + Oxaloglycolate  (cytosol)

4. oxalate:oxygen oxidoreductase
   O2 + oxa → 2 CO2 + H2O2  (cytosol)

5. Formate:NAD+ oxidoreductase
   NAD + for → NADH + CO2 + H+  (cytosol)

Subsystem: Glyoxylate and dicarboxylate metabolism